One subsystem of AGORA2 Escherichia coli XH001, a genome-scale metabolic model of Escherichia coli XH001, version 2.01: 35 reactions and 29 genes.

reaction | equation | compartment | EC | gene rule | PMID
5-deoxyadenosine nuclosidase | 5-Deoxyadenosine + H2O -> 5-deoxyribose + Adenine | cytosol | - | - | -
Trans-aconitate methyltransferase | trans-Aconitate + S-Adenosyl-L-methionine -> E-3-carboxy-2-pentenedioate 6-methyl ester + S-Adenosyl-L-homocysteine | cytosol | 2.1.1.144 | IAM_RS06760 | -
acetylornithine transaminase | N(2)-acetyl-L-ornithine + 2-Oxoglutarate <-> 2-acetamido-5-oxopentanoate + L-glutamate | cytosol | 2.6.1.11 | 1069495.4.2170_7.peg | -
glutamate 5-kinase | ATP + L-glutamate -> ADP + L-Glutamate 5-phosphate | cytosol | 2.7.2.11 | 1069495.4.3564.peg | -
Glutamate-5-semialdehyde dehydrogenase, reversible | L-Glutamate 5-phosphate + H+ + NADPH <-> L-Glutamate 5-semialdehyde + NADP+ + phosphate | cytosol | 1.2.1.41 | IAM_RS05640 | -
ornithine transacetylase | N(2)-acetyl-L-ornithine + L-glutamate <-> N-acetyl-L-glutamate(2-) + Ornithine | cytosol | 2.3.1.35 | 1069495.4.2171_17.peg | -
acetylglutamate kinase | N-acetyl-L-glutamate(2-) + ATP -> N-acetyl-L-gamma-glutamyl phosphate(3-) + ADP | cytosol | 2.7.2.8 | IAM_RS12300 | -
Adenosylmethionine Decarboxylase | S-Adenosyl-L-methionine + H+ -> S-Adenosylmethioninamine + CO2 | cytosol | 4.1.1.50 | IAM_RS16265 | -
allophanate hydrolase | Allophanate + H2O + 3 H+ -> 2 CO2 + 2 Ammonium | cytosol | 3.5.1.54 | IAM_RS04940 and IAM_RS04935 | -
amidase | 4-Guanidinobutanamide + H2O -> 4-Guanidinobutanoate + Ammonium | cytosol | 3.5.1.4 | IAM_RS05760 | -
amidase | H2O + 2-Phenylacetamide -> Ammonium + phenylacetate | cytosol | 3.5.1.4 | IAM_RS05760 | -
amidase | Acetamide + H2O -> Acetate + Ammonium | cytosol | 3.5.1.4 | IAM_RS05760 | -
amidase | Acrylamide + H2O -> acrylate + Ammonium | cytosol | 3.5.1.4 | IAM_RS05760 | -
arginine decarboxylase | L-arginine + H+ -> agmatinium(2+) + CO2 | cytosol | 4.1.1.19 | IAM_RS14865 or IAM_RS12710 | -
agmatinase | agmatinium(2+) + H2O -> Putrescine + Urea | cytosol | 3.5.3.11 | IAM_RS12705 | -
Putrescine Transaminase | 2-Oxoglutarate + Putrescine -> 4-Aminobutanal + L-glutamate | cytosol | 2.6.1.29 | IAM_RS08305 | -
Arginine succinyltransferase | L-arginine + Succinyl-CoA -> CoA + H+ + N2-Succinyl-L-arginine | cytosol | 2.3.1.109 | IAM_RS21870 | -
Succinylarginine dihydrolase | 2 H2O + 2 H+ + N2-Succinyl-L-arginine -> CO2 + 2 Ammonium + N2-Succinyl-L-ornithine | cytosol | 2.6.1.69 | IAM_RS21880 | -
Succinylornithine transaminase | 2-Oxoglutarate + N2-Succinyl-L-ornithine -> L-glutamate + N2-Succinyl-L-glutamate 5-semialdehyde | cytosol | 2.6.1.81 | IAM_RS21865 | -
Succinylglutamic semialdehyde dehydrogenase | H2O + NAD+ + N2-Succinyl-L-glutamate 5-semialdehyde -> 2 H+ + NADH + N2-Succinyl-L-glutamate | cytosol | 1.2.1.71 | IAM_RS21875 | -
Succinylglutamate desuccinylase | H2O + N2-Succinyl-L-glutamate -> L-glutamate + Succinate | cytosol | 3.5.1.96 | IAM_RS21885 | -
Carbamate kinase | ATP + CO2 + Ammonium -> ADP + Carbamoyl phosphate + 2 H+ | cytosol | - | IAM_RS06990 or IAM_RS04110 | -
L-Erythro-4-Hydroxyglutamate:2-Oxoglutarate Aminotransferase | 2-Oxoglutarate + erythro-4-hydroxy-L-glutamate(1-) -> 4-hydroxy-2-oxoglutarate(2-) + L-glutamate | cytosol | 2.6.1.1 | IAM_RS19835 | -
2-dehydro-3-deoxy-phosphogluconate aldolase | 4-hydroxy-2-oxoglutarate(2-) <-> glyoxylate + Pyruvate | cytosol | 4.1.2.14 | IAM_RS21350 and IAM_RS21350 | -
gamma-glutamyl-gamma aminobutyric acid dehydrogenase | gamma-glutamyl-gamma-butyraldehyde + H2O + NADP+ <-> gamma-glutamyl-gamma aminobutyric acid + 2 H+ + NADPH | cytosol | 1.2.1.- | IAM_RS15635 | -
Gamma-glutamyl-gamma aminobutyric acid dehydrogenase, NAD | gamma-glutamyl-gamma-butyraldehyde + H2O + NAD+ <-> gamma-glutamyl-gamma aminobutyric acid + 2 H+ + NADH | cytosol | 1.2.1.- | IAM_RS15635 | -
methylthioadenosine nucleosidase | 5-Methylthioadenosine + H2O -> 5-Methylthio-D-ribose + Adenine | cytosol | 3.2.2.16 | IAM_RS16455 and IAM_RS16455 | -
L-ProlineNADP+ 5-oxidoreductase | NADP+ + L-proline <-> 1-Pyrroline-5-carboxylate + 2 H+ + NADPH | cytosol | 1.5.1.2 | IAM_RS12990 | -
L-ProlineNAD+ 5-Oxidoreductase | NAD+ + L-proline -> 1-Pyrroline-5-carboxylate + 2 H+ + NADH | cytosol | 1.5.1.2, 1.5.99.8 | IAM_RS12990 | -
Proline Dehydrogenase | FAD + L-proline -> 1-Pyrroline-5-carboxylate + FADH2 + H+ | cytosol | 1.5.-.-, 1.5.99.8 | IAM_RS05245 | -
Proline dehydrogenase (trans-4-Hydroxy-L-proline) | trans-4-hydroxy-L-proline + FAD <-> L-1-Pyrroline-3-hydroxy-5-carboxylate + FADH2 + H+ | cytosol | 1.5.99.8 | IAM_RS05245 | -
Glutathionylspermidine amidase | Glutathionylspermidine + H2O -> Reduced glutathione + Spermidine | cytosol | 3.5.1.78 | IAM_RS06115 | -
Glutathionylspermidine synthetase | ATP + Reduced glutathione + Spermidine -> ADP + Glutathionylspermidine + H+ + phosphate | cytosol | 6.3.1.8 | IAM_RS06115 | -
Spermidine acetyltransferase | Acetyl-CoA + Spermidine -> N(1)-acetylspermidinium(2+) + CoA + H+ | cytosol | 2.3.1.57 | IAM_RS22665 | -
Spermidine acetyltransferase (N8) | Acetyl-CoA + Spermidine -> CoA + H+ + N(8)-acetylspermidinium(2+) | cytosol | 2.3.1.57, 2.6.1.29 | IAM_RS22665 | -

Subsystem: Arginine and proline metabolism